Pyrimidine synthesis in Staphylococcus aureus subsp aureus 132
Subsystem of AGORA2 Staphylococcus aureus subsp aureus 132, a genome-scale metabolic model of Staphylococcus aureus subsp aureus 132, version 2.01. It holds 23 reactions and 14 genes.

reaction | equation | compartment | EC | gene rule | PMID
CBPS: Carbamoyl-Phosphate Synthase (Glutamine-Hydrolysing) | 2 ATP + L-glutamine + H2O + Bicarbonate -> 2 ADP + Carbamoyl phosphate + L-glutamate + 2 H+ + phosphate | cytosol | 6.3.5.5 | 644279.4.1215_4.peg or 644279.4.1216_1.peg | -
ASPCT: aspartate carbamoyltransferase | L-aspartate + Carbamoyl phosphate -> N-Carbamoyl-L-aspartate + H+ + phosphate | cytosol | 2.1.3.2 | 644279.4.1213_5.peg | -
DHORTS: Dihydroorotase | (S)-dihydroorotate + H2O <-> N-Carbamoyl-L-aspartate + H+ | cytosol | 3.5.2.3 | 644279.4.1214_6.peg | -
CTPS2: CTP Synthase (Glutamine) | ATP + L-glutamine + H2O + UTP -> ADP + CTP + L-glutamate + 2 H+ + phosphate | cytosol | 6.3.4.2 | 644279.4.2269_19.peg | -
DHORD2: dihydoorotic acid dehydrogenase (quinone8) | (S)-dihydroorotate + Ubiquinone-8 -> Orotate + Ubiquinol-8 | cytosol | 1.3.5.2 | 644279.4.2741_7.peg | -
OROTPT: Orotidine-5-phosphate pyrophosphate phosphoribosyltransferase | Orotate + 5-Phospho-alpha-D-ribose 1-diphosphate -> Orotidine 5-phosphate + Diphosphate | cytosol | 2.4.2.10 | 644279.4.1218_13.peg | -
OMPDC: Orotidine-5-Phosphate Decarboxylase | H+ + Orotidine 5-phosphate -> CO2 + UMP | cytosol | 4.1.1.23 | 644279.4.1217_14.peg | -
DHORD5: dihydroorotic acid (menaquinone-8) | (S)-dihydroorotate + Menaquinone 8 -> Menaquinol 8 + Orotate | cytosol | 1.3.5.2 | 644279.4.2741_7.peg | -
URIK1: Uridine Kinase (ATP:Uridine) | ATP + Uridine -> ADP + H+ + UMP | cytosol | 2.7.1.213, 2.7.1.48 | SA132E_RS0109385 | -
URIK10: cytidine kinase (dCTP:Cytidine) | Cytidine + dCTP -> CMP + dCDP + H+ | cytosol | 2.7.1.48 | SA132E_RS0109385 | -
URIK11: cytidine kinase (dUTP:Cytidine) | Cytidine + dUTP -> CMP + dUDP + H+ | cytosol | 2.7.1.48 | SA132E_RS0109385 | -
URIK12: cytidine kinase (dATP:Cytidine) | Cytidine + dATP -> CMP + dADP + H+ | cytosol | 2.7.1.48 | SA132E_RS0109385 | -
URIK13: cytidine kinase (dGTP:Cytidine) | Cytidine + dGTP -> CMP + dGDP + H+ | cytosol | 2.7.1.48 | SA132E_RS0109385 | -
URIK14: cytidine kinase (dTTP:Cytidine) | Cytidine + dTTP -> CMP + dTDP + H+ | cytosol | 2.7.1.48 | SA132E_RS0109385 | -
URIK2: uridine kinase (GTP:Uridine) | GTP + Uridine -> GDP + H+ + UMP | cytosol | 2.7.1.48 | SA132E_RS0109385 | -
URIK3: uridine kinase (ITP:Uridine) | ITP(3-) + Uridine -> H+ + IDP(3-) + UMP | cytosol | 2.7.1.48 | SA132E_RS0109385 | -
URIK4: uridine kinase (UTP:Uridine) | Uridine + UTP -> H+ + UDP + UMP | cytosol | 2.7.1.48 | SA132E_RS0109385 | -
URIK5: uridine kinase (dCTP:Uridine) | dCTP + Uridine -> dCDP + H+ + UMP | cytosol | 2.7.1.48 | SA132E_RS0109385 | -
URIK6: uridine kinase (dUTP:Uridine) | dUTP + Uridine -> dUDP + H+ + UMP | cytosol | 2.7.1.48 | SA132E_RS0109385 | -
URIK7: uridine kinase (dATP:Uridine) | dATP + Uridine -> dADP + H+ + UMP | cytosol | 2.7.1.48 | SA132E_RS0109385 | -
URIK8: uridine kinase (dGTP:Uridine) | dGTP + Uridine -> dGDP + H+ + UMP | cytosol | 2.7.1.48 | SA132E_RS0109385 | -
URIK9: uridine kinase (dTTP:Uridine) | dTTP + Uridine -> dTDP + H+ + UMP | cytosol | 2.7.1.48 | SA132E_RS0109385 | -
YUMPS: yUMP synthetase | alpha-D-Ribose 5-phosphate + uracil <-> H2O + Pseudouridine 5-phosphate | cytosol | 4.2.1.70 | (SA132E_RS0107195 and SA132E_RS0112600) or (unknown gene and SA132E_RS0106460 and unknown gene and SA132E_RS0110110 and SA132E_RS0108780 and unknown gene) | -